One subsystem of 2014_05_23_models_and_deads (marichards/methanococcus), a genome-scale metabolic model of an organism or community that the file does not name: 40 reactions and 30 genes.
The model file names no subsystems; reactions are grouped by the subsystem or pathway that their identifiers have in BiGG, VMH, KEGG or MetaCyc, so a group may be only a fragment of its pathway.

reaction | equation | compartment | EC | gene rule | PMID
precorrin-6Y:NADP+ oxidoreductase | NADP + Precorrin_6B ⇌ H + Precorrin_6A + NADPH | cytosol | 1.3.1.54 | mmp0599 | -
S-Adenosyl-L-methionine:uroporphyrin-III C-methyltransferase | 2 H + Siroheme ⇌ Sirohydrochlorin + Fe2 | cytosol | 4.99.1.4 | mmp0089 | -
Protoporphyrin ferro-lyase | Fe2 + Protoporphyrin → 2 H + Heme | cytosol | 4.99.1.1 | - | -
Fe(II):oxygen oxidoreductase | 4 H + 4 Fe2 + O2 → 2 H2O + 4 fe3 | cytosol | 1.16.3.1 | - | -
sirohydrochlorin cobalt-lyase | Sirohydrochlorin + Co2 ⇌ Cobalt-precorrin_2 | cytosol | 4.99.1.3 | mmp0164 | -
S-Adenosyl-L-methionine:uroporphyrin-III C-methyltransferase | NAD + Precorrin_2 ⇌ H + NADH + Sirohydrochlorin | cytosol | 1.3.1.76 | mmp00966 or mmp0089 | -
Nicotinate-nucleotide:dimethylbenzimidazole | Dimethylbenzimidazole + Nicotinate_ribonucleotide ⇌ H + Niacin + alpha-Ribazole_5'-phosphate | cytosol | 2.4.2.21 | mmp0338 | -
alpha-ribazole 5-phosphate phosphatase | H2O + alpha-Ribazole_5'-phosphate → H + Phosphate + alpha-Ribazole | cytosol | 3.1.3.73 | - | -
Adenosylcobalamin 5'-phosphate synthase | Adenosylcobinamide-GDP + alpha-Ribazole → GMP + Calomide | cytosol | 2.7.8.26 | mmp0938 | -
5-Aminolevulinate hydro-lyase(adding 5-aminolevulinate and | 2 5-Aminolevulinate → H + 2 H2O + Porphobilinogen | cytosol | 4.2.1.24 | mmp1258 | -
Porphobilinogen ammonia-lyase (polymerizing) | H2O + 4 Porphobilinogen → 4 NH3 + Hydroxymethylbilane | cytosol | 2.5.1.61, 4.3.1.8 | mmp0872 | -
Hydroxymethylbilane hydro-lyase(cyclizing) | Hydroxymethylbilane ⇌ H2O + UroporphyrinogenIII | cytosol | 4.2.1.75 | mmp0394 | -
S-Adenosyl-L-methionine:uroporphyrin-III C-methyltransferase | 2 S-Adenosyl-L-methionine + UroporphyrinogenIII ⇌ 2 H + 2 S-Adenosyl-homocysteine + Precorrin_2 | cytosol | 2.1.1.107 | mmp0966 | -
S-Adenosyl-L-methionine:precorrin-4 C20-methyltransferase | H + Precorrin_2 + S-Adenosyl-L-methionine ⇌ S-Adenosyl-homocysteine + Precorrin_3A | cytosol | 2.1.1.130 | mmp0319 | -
rxn07589 | S-Adenosyl-L-methionine + Cobalt-precorrin_7 ⇌ CO2 + S-Adenosyl-homocysteine + Cobalt-precorrin_8 | cytosol | 2.1.1.196 | mmp1221 | -
precorrin-8X methylmutase | Cobalt-precorrin_8 ⇌ Cobyrinate | cytosol | 5.4.1.2, 5.4.99.60 | mmp0330 | -
rxn06979 | 2 H2O + 2 ATP + 2 L-Glutamine + Cobyrinate ⇌ 2 H + 2 Phosphate + 2 ADP + 2 L-Glutamate + CobIIyrinate_diamide | cytosol | 6.3.5.11 | mmp001478 or mmp001477 or mmp0028 | -
cob(II)yrinic acid-a,c-diamide:FMN oxidoreductase | 2 CobIIyrinate_diamide + FMNH2 → 2 H + FMN + 2 CobIyrinate_diamide | cytosol | 1.16.8.1 | mmp0115 | -
ATP:cob(I)yrinic acid-a,c-diamide Cobeta-adenosyltransferase | ATP + CobIyrinate_diamide → Triphosphate + Adenosyl_cobyrinate_diamide | cytosol | 2.5.1.17 | - | -
adenosylcobyric acid synthase (glutamine-hydrolysing) | 4 H2O + 4 ATP + 4 L-Glutamine + Adenosyl_cobyrinate_diamide → 4 H + 4 Phosphate + 4 ADP + 4 L-Glutamate + Adenosylcobyric_acid | cytosol | 6.3.5.10 | mmp1215 | -
L-Glutamate:tRNA(Glu) ligase (AMP-forming) | H + ATP + L-Glutamate + tRNA-Glu → PPi + AMP + L-Glutamyl-tRNA-Glu | cytosol | 6.1.1.17, 6.1.1.24 | mmp1011 | -
L-glutamate-semialdehyde: NADP+ | H + NADPH + L-Glutamyl-tRNA-Glu ⇌ NADP + L-Glutamate1-semialdehyde + tRNA-Glu | cytosol | 1.2.1.70 | mmp0088 | -
(S)-4-Amino-5-oxopentanoate 4,5-aminomutase | 5-Aminolevulinate ⇌ L-Glutamate1-semialdehyde | cytosol | 5.4.3.8 | mmp0224 | -
rxn07587 | Cobalt-precorrin_5B + S-Adenosyl-L-methionine ⇌ H + S-Adenosyl-homocysteine + Cobalt-precorrin_6 | cytosol | 2.1.1.195 | mmp1203 | -
precorrin-6A reductase | H + NADPH + Cobalt-precorrin_6 ⇌ NADP + Cobalt-precorrin_6B | cytosol | 1.3.1.54 | mmp0599 | -
rxn07588 | S-Adenosyl-L-methionine + Cobalt-precorrin_6B ⇌ H + S-Adenosyl-homocysteine + Cobalt-precorrin_7 | cytosol | 2.1.1.-, 2.1.1.132 | mmp1227 | -
S-Adenosyl-L-methionine:1-precorrin-6Y C5,15-methyltransferase | Precorrin_6B + 2 S-Adenosyl-L-methionine ⇌ 2 H + CO2 + 2 S-Adenosyl-homocysteine + Precorrin_8 | cytosol | 2.1.1.132 | mmp1227 or mmp1221 | -
Precorrin 8X 11,12-methylmutase | H + Precorrin_8 ⇌ Hydrogenobyrinate | cytosol | 5.4.1.2, 5.4.99.61 | mmp0330 | -
S-adenosyl-L-methionine:precorrin-4 C11 methyltransferase | S-Adenosyl-L-methionine + Precorrin_4 ⇌ H + S-Adenosyl-homocysteine + Precorrin_5 | cytosol | 2.1.1.133 | mmp1662 | -
cobalt-precorrin-4 methyltransferase | S-Adenosyl-L-methionine + Cobalt-precorrin_4 ⇌ Cobalt-precorrin_5 + S-Adenosyl-homocysteine | cytosol | 2.1.1.133 | mmp1662 | -
rxn07586 | H2O + Cobalt-precorrin_5 ⇌ H + Cobalt-precorrin_5B + Acetaldehyde | cytosol | 3.7.1.12 | mmp1591 | -
S-Adenosyl-L-methionine:precorrin-3B C17-methyltransferase | S-Adenosyl-L-methionine + Precorrin_3B ⇌ 2 H + S-Adenosyl-homocysteine + Precorrin_4 | cytosol | 2.1.1.131 | mmp0953 | -
precorrin-3B C17-methyltransferase | S-Adenosyl-L-methionine + Cobalt-precorrin_3 ⇌ H + S-Adenosyl-homocysteine + Cobalt-precorrin_4 | cytosol | 2.1.1.131 | mmp0953 | -
Uroporphyrinogen-III carboxy-lyase | 4 H + UroporphyrinogenIII → 4 CO2 + CoproporphyrinogenIII | cytosol | 4.1.1.37 | mmp830 and mmp1150 | -
Coproporphyrinogen:oxygen oxidoreductase(decarboxylating) | 2 H + O2 + CoproporphyrinogenIII → 2 CO2 + 2 H2O + ProtoporphyrinogenIX | cytosol | 1.3.3.3 | - | -
Protoporphyrinogen-IX:oxygen oxidoreductase | 3 O2 + 2 ProtoporphyrinogenIX → 6 H2O + 2 Protoporphyrin | cytosol | 1.3.3.4 | mmp0768 | -
ATP:cobinamide Cobeta-adenosyltransferase | ATP + Cobinamide → 2 H + Triphosphate + Adenosyl_cobinamide | cytosol | 2.5.1.17 | - | -
Adenosyl cobinamide kinase | ATP + Adenosyl_cobinamide → H + ADP + Adenosyl_cobinamide_phosphate | cytosol | 2.7.1.156 | - | -
Adenosyl cobinamide phosphate guanyltransferase | H + GTP + Adenosyl_cobinamide_phosphate → PPi + Adenosylcobinamide-GDP | cytosol | 2.7.7.62 | - | -
adenosylcobyric acid:(R)-1-aminopropan-2-ol ligase (ADP-forming) | H + Phosphate + ADP + Adenosyl_cobinamide → ATP + Adenosylcobyric_acid + 1-Aminopropan-2-ol | cytosol | 6.3.1.10 | mmp0951 | -

Subsystem: Porphyrin and chlorophyll metabolism